One subsystem of iAF1260 (SysBioChalmers/nomenclature-toolbox), a genome-scale metabolic model of Escherichia coli str. K-12 substr. MG1655: 22 reactions and 32 genes.

1. Enolase, EC 4.2.1.11
   D-Glycerate 2-phosphate <-> H2O + Phosphoenolpyruvate  (cytosol)
   Genes: eno

2. Pyruvate kinase, EC 2.7.1.40
   ADP + H+ + Phosphoenolpyruvate -> ATP + Pyruvate  (cytosol)
   Genes: pykA or pykF

3. Pyruvate dehydrogenase, EC 1.2.1, 1.2.1.51, 1.2.4.1
   CoA + NAD+ + Pyruvate -> Acetyl-CoA + CO2 + NADH  (cytosol)
   Genes: aceE and lpd and aceF

4. Phosphoenolpyruvate synthase, EC 2.7.9.2
   ATP + H2O + Pyruvate -> AMP + 2 H+ + Phosphoenolpyruvate + Phosphate  (cytosol)
   Genes: ppsA

5. Glucose-1-phosphatase, EC 3.1.3.10
   D-Glucose 1-phosphate + H2O -> D-Glucose + Phosphate  (periplasm)
   Genes: agp

6. Phosphoglycerate mutase, EC 5.4.2.1, 5.4.2.11, 5.4.2.12
   D-Glycerate 2-phosphate <-> 3-Phospho-D-glycerate  (cytosol)
   Genes: ytjC or gpmM or gpmA

7. Phosphoglycerate kinase, EC 2.7.2.3
   3-Phospho-D-glycerate + ATP <-> 3-Phospho-D-glyceroyl phosphate + ADP  (cytosol)
   Genes: pgk

8. Glyceraldehyde-3-phosphate dehydrogenase, EC 1.2.1.12, 1.2.1.59
   Glyceraldehyde 3-phosphate + NAD+ + Phosphate <-> 3-Phospho-D-glyceroyl phosphate + H+ + NADH  (cytosol)
   Genes: gapA

9. Fructose 6-phosphate aldolase, EC 4.1.2
   D-Fructose 6-phosphate <-> Dihydroxyacetone + Glyceraldehyde 3-phosphate  (cytosol)
   Genes: fsaA or fsaB

10. Fructose-bisphosphate aldolase, EC 4.1.2.13
   D-Fructose 1,6-bisphosphate <-> Dihydroxyacetone phosphate + Glyceraldehyde 3-phosphate  (cytosol)
   Genes: ydjI or fbaB or fbaA

11. Triose-phosphate isomerase, EC 5.3.1.1
   Dihydroxyacetone phosphate <-> Glyceraldehyde 3-phosphate  (cytosol)
   Genes: tpiA

12. Fructose-bisphosphatase, EC 3.1.3.11
   D-Fructose 1,6-bisphosphate + H2O -> D-Fructose 6-phosphate + Phosphate  (cytosol)
   Genes: glpX or fbp

13. Phosphofructokinase, EC 2.7.1.11
   ATP + D-Fructose 6-phosphate -> ADP + D-Fructose 1,6-bisphosphate + H+  (cytosol)
   Genes: pfkA or pfkB

14. Glucose-6-phosphate isomerase, EC 5.3.1.9
   D-Glucose 6-phosphate <-> D-Fructose 6-phosphate  (cytosol)
   Genes: pgi

15. Glucose-6-phosphate phosphatase, EC 3.1.3.58, 3.1.3.9
   D-Glucose 6-phosphate + H2O -> D-Glucose + Phosphate  (cytosol)
   Genes: ybiV

16. Hexokinase (D-glucose:ATP), EC 2.7.1.1, 2.7.1.2
   ATP + D-Glucose -> ADP + D-Glucose 6-phosphate + H+  (cytosol)
   Genes: glk

17. 1,4-alpha-glucan branching enzyme (glycogen -> bglycogen), EC 2.4.1.18
   Glycogen -> Branching glycogen  (cytosol)
   Genes: glgB

18. Glycogen phosphorylase, EC 2.4.1.1
   Branching glycogen + Phosphate -> D-Glucose 1-phosphate  (cytosol)
   Genes: glgP or malP

19. Glucose-1-phosphate adenylyltransferase, EC 2.7.7.27
   ATP + D-Glucose 1-phosphate + H+ -> ADPglucose + Diphosphate  (cytosol)
   Genes: glgC

20. Glycogen synthase (ADPGlc), EC 2.4.1.21
   ADPglucose -> ADP + Glycogen + H+  (cytosol)
   Genes: glgA

21. Glycogen phosphorylase
   Glycogen + Phosphate -> D-Glucose 1-phosphate  (cytosol)
   Genes: glgP or malP

22. Glycogen debranching enzyme (bglycogen -> glycogen), EC 2.4.1.18
   Branching glycogen -> Glycogen  (cytosol)
   Genes: glgX

Genes: eno, fsaA, fsaB, ydjI, fbaB, fbaA, glpX, fbp, agp, ybiV, gapA, glgB, glgP, malP, glgA, glgX, glgC, glk, aceE, lpd, aceF, pfkA, pfkB, pgi, pgk, ytjC, gpmM, gpmA, ppsA, pykA, pykF, tpiA

Subsystem: Glycolysis/Gluconeogenesis